Propanoate metabolism in Gardnerella vaginalis
Subsystem of 2702.467 (emmamglass/bacterialvaginosis_interactions), a genome-scale metabolic model of Gardnerella vaginalis. It holds 6 reactions and 5 genes.
The model file names no subsystems; reactions are grouped by the subsystem or pathway that their identifiers have in BiGG, VMH, KEGG or MetaCyc, so a group may be only a fragment of its pathway.
The model names genes by KEGG entries, such as gvg:HMPREF0421_20527. These are probably homologs, not this organism's own genes.

1. 2-Hydroxybutyrate:NAD+ oxidoreductase, EC 1.1.1.27
   2-Hydroxybutyrate + NAD <-> 2-Oxobutyrate + NADH + H+  (cytosol)
   Genes: gvg:HMPREF0421_20527

2. 2-Oxobutanoate formate lyase, EC 2.3.1.-, 2.3.1.54
   CoA + 2-Oxobutyrate <-> Formate + Propionyl-CoA  (cytosol)
   Genes: gvg:HMPREF0421_20633

3. PTAALT-RXN, EC 2.3.1.-, 2.3.1.222, 2.3.1.8
   Phosphate + Propionyl-CoA <-> Propionyl phosphate + CoA  (cytosol)
   Genes: gvh:HMPREF9231_0975

4. ATP:propanoate phosphotransferase, EC 2.7.2.1, 2.7.2.15
   Propionate + ATP <-> ADP + Propionyl phosphate  (cytosol)
   Genes: gvh:HMPREF9231_0976

5. Propane-1,2-diol:NAD+ oxidoreductase, EC 1.1.1.77
   1,2-Propanediol + NAD <-> L-Lactaldehyde + NADH + H+  (cytosol)
   Genes: gvh:HMPREF9231_0868

6. Malonyl-Coa:Pyruvate Carboxytransferase, EC 2.1.3.1
   Pyruvate + Malonyl-CoA <-> Acetyl-CoA + Oxaloacetate  (cytosol)

Genes: gvg:HMPREF0421_20527, gvh:HMPREF9231_0868, gvg:HMPREF0421_20633, gvh:HMPREF9231_0975, gvh:HMPREF9231_0976